Lactobacillus plantarum strain FlyG2.1.8 (Tjmoutinho/Lactobacillus): genome-scale metabolic model of Lactiplantibacillus plantarum
File 1590.603.xml in the GitHub repository Tjmoutinho/Lactobacillus.

The model has 1141 reactions, 1189 metabolites and 688 genes. Metabolites by compartment: cytosol 1087, extracellular 102.
The model file names no subsystems; reactions are grouped by the subsystem or pathway that their identifiers have in BiGG, VMH, KEGG or MetaCyc, so a group may be only a fragment of its pathway.

Subsystems (reactions, genes):
- Reactions with no subsystem: 288, 254
- Transport: 108, 115
- Exchange and demand reactions: 103, 0
- Purine metabolism: 46, 42
- Pyrimidine metabolism: 42, 41
- Glycolysis / Gluconeogenesis: 22, 43
- Arginine and proline metabolism: 21, 19
- Glycine, serine and threonine metabolism: 21, 29
- Cysteine and methionine metabolism: 18, 19
- Fatty acid biosynthesis: 18, 5
- Porphyrin and chlorophyll metabolism: 18, 5
- Galactose metabolism: 16, 20
- Phenylalanine, tyrosine and tryptophan biosynthesis: 16, 15
- Pentose phosphate pathway: 16, 22
- Histidine metabolism: 15, 16
- Amino sugar and nucleotide sugar metabolism: 15, 18
- Alanine, aspartate and glutamate metabolism: 14, 21
- Pentose and glucuronate interconversions: 13, 18
- Pantothenate and CoA biosynthesis: 11, 8
- One carbon pool by folate: 11, 7
- Folate biosynthesis: 10, 10
- Starch and sucrose metabolism: 10, 16
- Glycerophospholipid metabolism: 10, 10
- Biosynthesis of unsaturated fatty acids: 10, 1
- Terpenoid backbone biosynthesis: 9, 13
- Pyruvate metabolism: 9, 19
- Fructose and mannose metabolism: 9, 11
- Propanoate metabolism: 8, 15
- Riboflavin metabolism: 8, 7
- Thiamine metabolism: 8, 7
- Glyoxylate and dicarboxylate metabolism: 8, 7
- Nicotinate and nicotinamide metabolism: 8, 9
- Peptidoglycan biosynthesis: 7, 6
- Streptomycin biosynthesis: 7, 10
- Lysine biosynthesis: 7, 4
- Vitamin B6 metabolism: 7, 5
- Naphthalene degradation: 7, 6
- Ubiquinone and other terpenoid-quinone biosynthesis: 7, 8
- Primary bile acid biosynthesis: 6, 5
- Anthocyanin biosynthesis: 6, 1
- Glutathione metabolism: 5, 5
- Sphingolipid metabolism: 5, 4
- beta-Alanine metabolism: 4, 4
- Atrazine degradation: 4, 3
- Steroid biosynthesis: 4, 1
- Retinol metabolism: 4, 6
- Carbon fixation in photosynthetic organisms: 4, 7
- Glycerolipid metabolism: 4, 10
- Methane metabolism: 3, 5
- Phenylalanine metabolism: 3, 4
- Phosphonate and phosphinate metabolism: 3, 3
- Taurine and hypotaurine metabolism: 3, 5
- Geraniol degradation: 3, 1
- Lysine degradation: 3, 2
- Aminobenzoate degradation: 3, 2
- Valine, leucine and isoleucine degradation: 3, 2
- superpathway of chorismate metabolism: 3, 3
- Drug metabolism - cytochrome P450: 3, 5
- Tryptophan metabolism: 3, 2
- D-Glutamine and D-glutamate metabolism: 3, 3
- Limonene and pinene degradation: 2, 1
- Ascorbate and aldarate metabolism: 2, 4
- Inositol phosphate metabolism: 2, 1
- Arachidonic acid metabolism: 2, 1
- Ether lipid metabolism: 2, 1
- Polycyclic aromatic hydrocarbon degradation: 2, 1
- Chloroalkane and chloroalkene degradation: 2, 5
- Fatty Acid Degradation: 2, 5
- D-Alanine metabolism: 2, 2
- Carotenoid biosynthesis: 2, 2
- Glycosphingolipid biosynthesis - ganglio series: 2, 2
- Benzoate degradation: 2, 1
- Zeatin biosynthesis: 2, 1
- Drug metabolism - other enzymes: 2, 3
- Tyrosine metabolism: 2, 10
- Biosynthesis of siderophore group nonribosomal peptides: 1, 1
- S-adenosyl-L-methionine cycle I: 1, 1
- superpathway of purines degradation in plants: 1, 1
- homospermidine biosynthesis: 1, 1
- (aminomethyl)phosphonate degradation: 1, 1
- Tropane, piperidine and pyridine alkaloid biosynthesis: 1, 1
- 2-deoxy-D-glucose 6-phosphate degradation: 1, 1
- pyruvate fermentation to opines: 1, 1
- L-proline biosynthesis II (from arginine): 1, 4
- poly(ribitol phosphate) wall teichoic acid biosynthesis I (B. subtilis): 1, 1
- fructan biosynthesis: 1, 2
- glycerol degradation I: 1, 5
- citrate lyase activation: 1, 1
- Clavulanic acid biosynthesis: 1, 3
- Synthesis and degradation of ketone bodies: 1, 1
- Lipoic acid metabolism: 1, 2
- succinoglycan biosynthesis: 1, 3
- Flavone and flavonol biosynthesis: 1, 2
- Butanoate metabolism: 1, 1
- rubber biosynthesis: 1, 1
- Nitrogen metabolism: 1, 1
- sophoraflavanone G biosynthesis: 1, 1
- galactitol degradation: 1, 1
- glycerol degradation V: 1, 4
- heterolactic fermentation: 1, 2
- ATP biosynthesis: 1, 4
- Citrate cycle (TCA cycle): 1, 1
- Lipopolysaccharide biosynthesis: 1, 1
- superpathway of methylglyoxal degradation: 1, 2
- aerobic respiration I (cytochrome c): 1, 1
- dibenzothiophene desulfurization: 1, 3
- lactose degradation II: 1, 1
- Cyanoamino acid metabolism: 1, 1
- ophiobolin F biosynthesis: 1, 2
- Fatty acid elongation: 1, 1
- Metabolism of xenobiotics by cytochrome P450: 1, 5
- L-methionine salvage from L-homocysteine: 1, 1
- L-lysine biosynthesis V: 1, 1
- Sesquiterpenoid and triterpenoid biosynthesis: 1, 1
- Styrene degradation: 1, 1
- C5-Branched dibasic acid metabolism: 1, 1
- sedoheptulose bisphosphate bypass: 1, 3
- pentose phosphate pathway (oxidative branch) I: 1, 1
- superpathway of pentose and pentitol degradation: 1, 2
- enterobacterial common antigen biosynthesis: 1, 0
- L-leucine degradation I: 1, 0
- superpathway of ergosterol biosynthesis I: 1, 0
- L-isoleucine degradation I: 1, 0

Biomass reaction GramPositiveBiomass auto biomass: 41.2914 ATP + 0.00793966 NAD + 0.00793966 NADP + 0.00793966 CoA + 0.00793966 FAD + 0.00793966 Pyridoxal phosphate + 0.00793966 S-Adenosyl-L-methionine + 0.261005 L-Glutamate + 0.00793966 Heme + 0.00793966 Mn2+ + 0.409331 Glycine + 0.00793966 Zn2+ + 0.267561 L-Alanine + 0.0424026 GTP + 0.323695 L-Lysine + 0.148326 L-Aspartate + 0.00793966 GSH + 0.00793966 Sulfate + 0.193398 L-Arginine + 0.0261242 CTP + 0.261005 L-Glutamine + 0.216753 L-Serine + 0.00793966 TPP + 0.00793966 Cu2+ + 0.113498 L-Methionine + 0.0282247 UTP + 0.00793966 Ca2+ + 0.0544956 L-Tryptophan + 0.176189 L-Phenylalanine + 41.257 H+ + 0.11104 L-Tyrosine + 0.056954 L-Cysteine + 0.00793966 Tetrahydrofolate + 0.00793966 Cl- + 0.34746 L-Leucine + 0.0149263 dATP + 0.00793966 Putrescine + 0.0819482 L-Histidine + 0.161028 L-Proline + 0.148326 L-Asparagine + 0.00793966 Co2+ + 0.307716 L-Valine + 0.186842 L-Threonine + 0.00793966 Calomide + 0.00793966 10-Formyltetrahydrofolate + 0.00793966 K+ + 0.00793966 Riboflavin + 0.0119486 dGTP + 0.00793966 Mg + 0.00793966 Spermidine + 0.270429 L-Isoleucine + 0.00793966 5-Methyltetrahydrofolate + 0.0119486 dCTP + 0.0149263 TTP + 0.00793966 Siroheme + 0.00180606 Bactoprenyl diphosphate + 0.00793966 Fe2+ + 0.00793966 fe3 + 0.00180606 tcam + 0.00793966 ACP + 0.00793966 2-Demethylmenaquinone 8 + 0.00793966 Menaquinone 8 + 0.00858713 phosphatidylethanolamine dioctadecanoyl + 0.00858713 Phosphatidylglycerol dioctadecanoyl + 0.00793966 Ubiquinone-8 + 0.00180606 Peptidoglycan polymer (n subunits) + 0.00180606 glycerol teichoic acid (n=45), linked, unsubstituted + 0.00180606 glycerol teichoic acid (n=45), linked, D-ala substituted + 0.00180606 glycerol teichoic acid (n=45), linked, glucose substituted + 0.00858713 Diisoheptadecanoylphosphatidylethanolamine + 0.00858713 Dianteisoheptadecanoylphosphatidylethanolamine + 0.00858713 Diisoheptadecanoylphosphatidylglycerol + 0.00858713 Dianteisoheptadecanoylphosphatidylglycerol + 0.00180606 Stearoyllipoteichoic acid (n=24), linked, unsubstituted + 0.00180606 Isoheptadecanoyllipoteichoic acid (n=24), linked, unsubstituted + 0.00180606 Anteisoheptadecanoyllipoteichoic acid (n=24), linked, unsubstituted + 0.00180606 Stearoyllipoteichoic acid (n=24), linked, glucose substituted + 0.00180606 Isoheptadecanoyllipoteichoic acid (n=24), linked, glucose substituted + 0.00180606 Anteisoheptadecanoyllipoteichoic acid (n=24), linked, glucose substituted + 0.00180606 Stearoyllipoteichoic acid (n=24), linked, N-acetyl-D-glucosamine + 0.00180606 Isoheptadecanoyllipoteichoic acid (n=24), linked, N-acetyl-D-glucosamine + 0.00180606 Anteisoheptadecanoyllipoteichoic acid (n=24), linked, N-acetyl-D-glucosamine + 0.00180606 Stearoyllipoteichoic acid (n=24), linked, D-alanine substituted + 0.00180606 Isoheptadecanoyllipoteichoic acid (n=24), linked, D-alanine substituted + 0.00180606 Anteisoheptadecanoyllipoteichoic acid (n=24), linked, D-alanine substituted + 0.00858713 Stearoylcardiolipin (B. subtilis) + 0.00858713 Isoheptadecanoylcardiolipin (B. subtilis) + 0.00858713 Anteisoheptadecanoylcardiolipin (B. subtilis) + Protein biosynthesis + DNA replication + RNA transcription => 45.354 H2O + 41.257 ADP + 41.2491 Phosphate + 0.184896 PPi + 0.00793966 Dimethylbenzimidazole + 0.00793966 Cobinamide + Biomass + 0.00793966 apo-ACP + 0.00722423 Peptidoglycan polymer (n-1 subunits)